Lactobacillus plantarum strain FlyG8.1.2 (Tjmoutinho/Lactobacillus): Fatty acid biosynthesis
Organism: Lactiplantibacillus plantarum
18 reactions and 5 genes.
The model file names no subsystems; reactions are grouped by the subsystem or pathway that their identifiers have in BiGG, VMH, KEGG or MetaCyc, so a group may be only a fragment of its pathway.

- NADH + 2 H+ + (2E)-Dodecenoyl-[acp] => NAD + Dodecanoyl-ACP in the cytosol. Dodecanoyl-[acyl-carrier protein]:malonyl-CoA C-acyltransferase(decarboxylating, oxoacyl- and enoyl-reducing) (EC 1.3.1.9, 2.3.1.86), encoded by 1590_._605_._peg_._113.
- Dodecanoyl-ACP + Malonyl-acyl-carrierprotein- => CO2 + 3-oxotetradecanoyl-acp + ACP in the cytosol. dodecanoyl-[acyl-carrier-protein]:malonyl-[acyl-carrier-protein] C-acyltransferase (decarboxylating) (EC 2.3.1.179, 2.3.1.180, 2.3.1.41), encoded by (1590_._605_._peg_._103 or 1590_._605_._peg_._960) and 1590_._605_._peg_._107.
- CoA + H+ + hexadecanoyl-acp <=> Palmitoyl-CoA + ACP in the cytosol. [Acyl-carrier-protein] acetyltransferase, encoded by 1590_._605_._peg_._105.
- H+ + Malonyl-CoA + ACP <=> CoA + Malonyl-acyl-carrierprotein- in the cytosol. Malonyl-CoA:[acyl-carrier-protein] S-malonyltransferase (EC 2.3.1.39, 2.3.1.85, 2.3.1.86), encoded by 1590_._605_._peg_._105.
- Butyryl-ACP + Malonyl-acyl-carrierprotein- => CO2 + 3-Oxohexanoyl-[acp] + ACP in the cytosol. butyryl-[acyl-carrier protein]:malonyl-[acyl-carrier-protein] C-acyltransferase (decarboxylating) (EC 2.3.1.179, 2.3.1.180, 2.3.1.41), encoded by (1590_._605_._peg_._103 or 1590_._605_._peg_._960) and 1590_._605_._peg_._107.
- Acetyl-CoA + ACP <=> CoA + Acetyl-ACP in the cytosol. acetyl-CoA:[acyl-carrier-protein] S-acetyltransferase (EC 2.3.1.179, 2.3.1.180, 2.3.1.38), encoded by (1590_._605_._peg_._103 or 1590_._605_._peg_._960) and 1590_._605_._peg_._107.
- Malonyl-acyl-carrierprotein- + Acetyl-ACP => CO2 + Acetoacetyl-ACP + ACP in the cytosol. Acyl-[acyl-carrier-protein]:malonyl-[acyl-carrier-protein] C-acyltransferase (decarboxylating) (EC 2.3.1.179, 2.3.1.180, 2.3.1.41), encoded by (1590_._605_._peg_._103 or 1590_._605_._peg_._960) and 1590_._605_._peg_._107.
- H+ + Hexanoyl-ACP + Malonyl-acyl-carrierprotein- => CO2 + 3-oxooctanoyl-acp + ACP in the cytosol. hexanoyl-[acyl-carrier protein]:malonyl-[acyl-carrier-protein] C-acyltransferase (decarboxylating) (EC 2.3.1.179, 2.3.1.180, 2.3.1.41), encoded by (1590_._605_._peg_._103 or 1590_._605_._peg_._960) and 1590_._605_._peg_._107.
- Decanoyl-ACP + Malonyl-acyl-carrierprotein- => CO2 + 3-oxododecanoyl-acp + ACP in the cytosol. Decanoyl-[acyl-carrier protein]:malonyl-[acyl-carrier-protein] C-acyltransferase (decarboxylating) (EC 2.3.1.179, 2.3.1.180, 2.3.1.41), encoded by (1590_._605_._peg_._103 or 1590_._605_._peg_._960) and 1590_._605_._peg_._107.
- Myristoyl-ACP + Malonyl-acyl-carrierprotein- => CO2 + 3-oxohexadecanoyl-acp + ACP in the cytosol. Tetradecanoyl-[acyl-carrier protein]:malonyl-[acyl-carrier-protein] C-acyltransferase (decarboxylating) (EC 2.3.1.179, 2.3.1.180, 2.3.1.41), encoded by (1590_._605_._peg_._103 or 1590_._605_._peg_._960) and 1590_._605_._peg_._107.
- Octanoyl-ACP + Malonyl-acyl-carrierprotein- => CO2 + 3-oxodecanoyl-acp + ACP in the cytosol. Octanoyl-[acyl-carrier protein]:malonyl-[acyl-carrier-protein] C-acyltransferase (decarboxylating) (EC 2.3.1.179, 2.3.1.180, 2.3.1.41), encoded by (1590_._605_._peg_._103 or 1590_._605_._peg_._960) and 1590_._605_._peg_._107.
- NADH + 2 H+ + (2E)-Decenoyl-[acp] => NAD + Decanoyl-ACP in the cytosol. Decanoyl-[acyl-carrier protein]:malonyl-CoA C-acyltransferase(decarboxylating, oxoacyl- and enoyl-reducing) (EC 1.3.1.9, 2.3.1.86), encoded by 1590_._605_._peg_._113.
- NADH + 2 H+ + But-2-enoyl-[acyl-carrier protein] => NAD + Butyryl-ACP in the cytosol. Butyryl-[acyl-carrier protein]:malonyl-CoA C-acyltransferase(decarboxylating, oxoacyl- and enoyl-reducing) (EC 1.3.1.9, 2.3.1.86), encoded by 1590_._605_._peg_._113.
- NADH + H+ + (2E)-Octadecenoyl-[acp] <=> NAD + Stearoyl-[acyl-carrier protein] in the cytosol. rxn07579 (EC 1.3.1.-, 1.3.1.9), encoded by 1590_._605_._peg_._113.
- NADH + H+ + (2E)-Octenoyl-[acp] => NAD + Octanoyl-ACP in the cytosol. Octanoyl-[acyl-carrier protein]:malonyl-CoA C-acyltransferase(decarboxylating, oxoacyl- and enoyl-reducing) (EC 1.3.1.9, 2.3.1.86), encoded by 1590_._605_._peg_._113.
- NADH + H+ + (2E)-Hexadecenoyl-[acp] => NAD + hexadecanoyl-acp in the cytosol. Hexadecanoyl-[acyl-carrier protein]:malonyl-CoA C-acyltransferase(decarboxylating, oxoacyl- and enoyl-reducing) (EC 1.3.1.9, 2.3.1.86), encoded by 1590_._605_._peg_._113.
- NADH + 2 H+ + (2E)-Tetradecenoyl-[acp] => NAD + Myristoyl-ACP in the cytosol. Tetradecanoyl-[acyl-carrier protein]:malonyl-CoA C-acyltransferase(decarboxylating, oxoacyl- and enoyl-reducing) (EC 1.3.1.9, 2.3.1.86), encoded by 1590_._605_._peg_._113.
- NADH + H+ + (2E)-Hexenoyl-[acp] => NAD + Hexanoyl-ACP in the cytosol. Hexanoyl-[acyl-carrier protein]:malonyl-CoA C-acyltransferase(decarboxylating, oxoacyl- and enoyl-reducing) (EC 1.3.1.9, 2.3.1.86), encoded by 1590_._605_._peg_._113.